1349827.3 (emmamglass/PATHGENN): Amino sugar and nucleotide sugar metabolism
Organism: Campylobacter jejuni subsp. jejuni M129
18 reactions and 19 genes.
The model file names no subsystems; reactions are grouped by the subsystem or pathway that their identifiers have in BiGG, VMH, KEGG or MetaCyc, so a group may be only a fragment of its pathway.
Gene identifiers with a prefix, such as cjj:CJJ81176_1330, appear to be sequence matches in KEGG and can belong to other species.

reaction | equation | compartment | EC | gene rule | PMID
acetyl-CoA:UDP-4-amino-4,6-dideoxy-N-acetyl-beta-L-altrosamine 4-N-acetyltransferase | Acetyl-CoA + UDP-2-acetamido-4-amino-2,4,6-trideoxy-beta-L-altrose → CoA + UDP-2,4-bis(acetamido)-2,4,6-trideoxy-beta-L-altropyranose + H+ | cytosol | 2.3.1.-, 2.3.1.202 | cjj:CJJ81176_1330 | -
UDP-2,4-bis(acetamido)-2,4,6-trideoxy-beta-L-altropyranose hydrolase | UDP-2,4-bis(acetamido)-2,4,6-trideoxy-beta-L-altropyranose + H2O ⇌ 2,4-Bis(acetamido)-2,4,6-trideoxy-beta-L-altropyranose + UDP | cytosol | 3.6.1.57 | cje:Cj1312 | -
phosphoenolpyruvate:2,4-bis(acetylamino)-2,4,6-trideoxy-beta-L-altropyranose transferase (phosphate-hydrolysing, 2,7-acetylamino-transfering, 2-carboxy-2-oxoethyl-forming) | 2,4-Bis(acetamido)-2,4,6-trideoxy-beta-L-altropyranose + H2O + Phosphoenolpyruvate → 5,7-Bis(acetylamino)-3,5,7,9-tetradeoxy-L-glycero-alpha-L-manno-2-nonulopyranosonic acid + Phosphate | cytosol | 2.5.1.97 | ccy:YSS_07155 | -
CTP:pseudaminate cytidylyltransferase | CTP + 5,7-Bis(acetylamino)-3,5,7,9-tetradeoxy-L-glycero-alpha-L-manno-2-nonulopyranosonic acid → CMP-5,7-diacetamido-3,5,7,9-tetradeoxy-L-glycero-alpha-L-manno-non-2-ulopyranosonate + PPi + H+ | cytosol | 2.7.7.81 | cjz:M635_02245 | -
Phosphoglucosamine Mutase | D-Glucosamine phosphate ⇌ D-Glucosamine1-phosphate | cytosol | 5.4.2.10 | cje:Cj0360 | -
Glucosamine-1-Phosphate N-Acetyltransferase | Acetyl-CoA + D-Glucosamine1-phosphate → CoA + H+ + N-Acetyl-D-glucosamine1-phosphate | cytosol | 2.3.1.157 | cjj:CJJ81176_0838 | -
Udp-N-Acetylglucosamine Diphosphorylase | N-Acetyl-D-glucosamine1-phosphate + UTP ⇌ PPi + UDP-N-acetylglucosamine | cytosol | 2.7.7.23 | cjj:CJJ81176_0838 | -
UDP-N-acetyl-D-glucosamine 2-epimerase | UDP-N-acetylglucosamine ⇌ UDP-N-acetyl-D-mannosamine | cytosol | 5.1.3.14 | gka:GK3126 | -
Udp-N-Acetylglucosamine Hydro-Lyase (Inverting; Udp-2-Acetamido-2,6-Dideoxy-Beta-L-Arabino-Hexos-4-Ulose-Forming) | UDP-N-acetylglucosamine → UDP-2-acetamido-2,6-dideoxy-beta-L-arabino-4-hexulose + H2O | cytosol | 4.2.1.115 | samy:DB32_004138 or cjs:CJS3_1390 | -
Udp-4-Amino-4,6-Dideoxy-N-Acetyl-Beta-L-Altrosamine:2-Oxoglutarate Aminotransferase | UDP-2-acetamido-4-amino-2,4,6-trideoxy-beta-L-altrose + 2-Oxoglutarate ⇌ UDP-2-acetamido-2,6-dideoxy-beta-L-arabino-4-hexulose + L-Glutamate | cytosol | 2.6.1.92 | cjn:ICDCCJ07001_1242 or psyt:DSAG12_01861 | -
rxn07474 | UDP-L-Ara4O + L-Glutamate ⇌ UDP-L-Ara4N + 2-Oxoglutarate | cytosol | 2.6.1.87, 2.6.1.92 | hpak:JT17_03390 or arg:QT11_C0001G0506 | -
Phosphoenolpyruvate:Udp-N-Acetyl-D-Glucosamine 1-Carboxyvinyl-Transferase | UDP-N-acetylglucosamine + Phosphoenolpyruvate → UDP-N-acetylglucosamine enolpyruvate + Phosphate | cytosol | 2.5.1.7 | cjer:H730_05170 | -
UDP-N-acetylmuramate:NADP+ oxidoreductase | NADP + UDP-MurNAc ⇌ UDP-N-acetylglucosamine enolpyruvate + NADPH + H+ | cytosol | 1.1.1.158, 1.3.1.98 | cjl:PJ17_08830 | -
UDP-N-acetylmuramate:NADP+ oxidoreductase | UDP-MurNAc + NAD ⇌ NADH + H+ + UDP-N-acetylglucosamine enolpyruvate | cytosol | 1.1.1.158, 1.3.1.98 | cjl:PJ17_08830 | -
phosphoenolpyruvate:N-acetyl-D-mannosamine C-(1-carboxyvinyl)transferase (phosphate-hydrolysing, 2-carboxy-2-oxoethyl-forming) | N-Acetyl-D-mannosamine + H2O + Phosphoenolpyruvate → 5-acetamido-3,5-dideoxy-D-glycero-beta-D-galacto-non-2-ulopyranosonate + Phosphate | cytosol | 2.5.1.56 | edw:QY76_14240 or cjz:M635_01405 | -
CTP:N-acetylneuraminate cytidylyltransferase | 5-acetamido-3,5-dideoxy-D-glycero-beta-D-galacto-non-2-ulopyranosonate + CTP → CMP-N-acetylneuraminate + PPi + H+ | cytosol | 2.7.7.43 | cje:Cj1143 or cji:CJSA_1085 | -
Phosphoenolpyruvate:N-Acetyl-D-Mannosamine-6-Phosphate C-(1-Carboxyvinyl)Transferase (Phosphate-Hydrolysing, 2-Carboxy-2-Oxoethyl-Forming) | N-Acetylmannosamine 6-phosphate + H2O + Phosphoenolpyruvate → N-Acetylneuraminate 9-phosphate + Phosphate | cytosol | 2.5.1.56, 2.5.1.57 | edw:QY76_14240 or cjz:M635_01405 | -
Ctp:N-Glycoloylneuraminate Cytidylyltransferase | NeuNGc + CTP → CMP-NeuNGc + PPi + H+ | cytosol | 2.7.7.43 | cje:Cj1143 or cji:CJSA_1085 | -